# De Novo Triacylglycerol Biosynthesis TG(20:1(11Z)/22:0/18:3(9Z,12Z,15Z)) (SMP0171630)

Organism: Rattus norvegicus
Category: Metabolite Pathway / Metabolic
Propagated by homology from SMP0022655

## Summary
A triglyceride (TG, triacylglycerol, TAG, or triacylglyceride) is an ester derived from glycerol and three fatty acids. Triglycerides are the main constituents of body fat in humans and other animals, as well as vegetable fat. They are also present in the blood to enable the bidirectional transference of adipose fat and blood glucose from the liver, and are a major component of human skin oils. (Wikipedia) De novo biosynthesis of triglycerides is also known as the phosphatidic acid pathway, and it is mainly associated with the liver and adipose tissue. All membrane-localized enzymes are coloured dark green in the image. First, dihydroxyacetone phosphate (or glycerone phosphate) from glycolysis is used by the cytosolic enzyme glycerol-3-phosphate dehydrogenase [NAD(+)] to synthesize sn-glycerol 3-phosphate. Second, the mitochondrial outer membrane enzyme glycerol-3-phosphate acyltransferase esterifies an acyl-group to the sn-1 position of sn-glycerol 3-phosphate to form 1-acyl-sn-glycerol 3-phosphate (lysophosphatidic acid or LPA). The next three steps are localized to the endoplasmic reticulum membrane. The enzyme 1-acyl-sn-glycerol-3-phosphate acyltransferase converts LPA into phosphatidic acid (1,2-diacyl-sn-glycerol 3-phosphate) by esterifying an acyl-group to the sn-2 position of the glycerol backbone. Next, magnesium-dependent phosphatidate phosphatase catalyzes the conversion of phosphatidic acid into diacylglycerol. Last, the enzyme diacylglycerol O-acyltransferase synthesizes triacylglycerol from diacylglycerol and a fatty acyl-CoA.

## Reactions among these elements
1. Dihydroxyacetone phosphate + NADH => Glycerol 3-phosphate + NAD; catalyst: Glycerol-3-phosphate dehydrogenase [NAD(+)], cytoplasmic
2. Gondoyl-CoA + Glycerol 3-phosphate => Coenzyme A + LysoPA(20:1(11Z)/0:0); catalyst: Glycerol-3-phosphate acyltransferase (Gpat2)
3. LysoPA(20:1(11Z)/0:0) + Docosanoyl-CoA => Coenzyme A + PA(20:1(11Z)/22:0); catalyst: 1-Acyl-sn-glycerol-3-phosphate acyltransferase
4. PA(20:1(11Z)/22:0) + Water => DG(20:1(11Z)/22:0/0:0) + Phosphate; catalyst: Phosphatidate phosphatase
5. DG(20:1(11Z)/22:0/0:0) + α-Linolenoyl-CoA => TG(20:1(11Z)/22:0/18:3(9Z,12Z,15Z)) + Coenzyme A; catalyst: Diacylglycerol O-acyltransferase

## Proteins
Glycerol-3-phosphate dehydrogenase [NAD(+)], cytoplasmic (Gpd1, Q5I0F4)

## Metabolites
DG(20:1(11Z)/22:0/0:0); Dihydroxyacetone phosphate; Docosanoyl-CoA; Glycerol 3-phosphate; Gondoyl-CoA; LysoPA(20:1(11Z)/0:0); NAD; NADH; PA(20:1(11Z)/22:0); TG(20:1(11Z)/22:0/18:3(9Z,12Z,15Z)); α-Linolenoyl-CoA

## References
PMID 15057822, PMID 22673903